KBase model GCF_000017685.1: Transport
Organism: Leptospira biflexa serovar Patoc strain 'Patoc 1 (Paris)'
41 reactions and 28 genes.
The model file names no subsystems; reactions are grouped by the subsystem or pathway that their identifiers have in BiGG, VMH, KEGG or MetaCyc, so a group may be only a fragment of its pathway.

reaction | equation | compartment | EC | gene rule | PMID
rxn10344_c0: Lead (Pb+2) ABC transporter | H2O [cytosol] + ATP [cytosol] + Pb [cytosol] => ADP [cytosol] + Phosphate [cytosol] + H+ [cytosol] + Pb [extracellular space] | several | - | LEPBI_RS13460 and LEPBI_RS02125 and LEPBI_RS15375 | -
rxn05542_c0: oligopeptide-transporting ATPase | H2O [cytosol] + ATP [cytosol] + L-alanylglycine [extracellular space] => ADP [cytosol] + Phosphate [cytosol] + H+ [cytosol] + L-alanylglycine [cytosol] | several | 3.6.3.23, 3.A.1.5.- | LEPBI_RS01610 or LEPBI_RS01605 or LEPBI_RS04160 or LEPBI_RS11480 | -
rxn05545_c0: Dipeptide transport via ABC system (ala-thr) | H2O [cytosol] + ATP [cytosol] + ala-L-Thr-L [extracellular space] => ADP [cytosol] + Phosphate [cytosol] + H+ [cytosol] + ala-L-Thr-L [cytosol] | several | 3.A.1.5.- | LEPBI_RS01610 or LEPBI_RS01605 or LEPBI_RS04160 or LEPBI_RS11480 | -
rxn05541_c0: Dipeptide transport via ABC system (ala-glu) | H2O [cytosol] + ATP [cytosol] + ala-L-glu-L [extracellular space] => ADP [cytosol] + Phosphate [cytosol] + H+ [cytosol] + ala-L-glu-L [cytosol] | several | 3.A.1.5.- | LEPBI_RS01610 or LEPBI_RS01605 or LEPBI_RS04160 or LEPBI_RS11480 | -
rxn05647_c0: salicin transport via PEP:Pyr PTS | Phosphoenolpyruvate [cytosol] + Salicin [extracellular space] <=> Pyruvate [cytosol] + Salicin-6P [cytosol] | several | - | LEPBI_RS09230 | -
rxn05578_c0: glycerol-3-phosphate transport in via proton symport | H+ [extracellular space] + Glycerol-3-phosphate [extracellular space] <=> H+ [cytosol] + Glycerol-3-phosphate [cytosol] | several | - | LEPBI_RS15115 | -
rxn05539_c0: oligopeptide-transporting ATPase | H2O [cytosol] + ATP [cytosol] + Cys-Gly [extracellular space] => ADP [cytosol] + Phosphate [cytosol] + H+ [cytosol] + Cys-Gly [cytosol] | several | 3.6.3.23, 3.A.1.5.- | LEPBI_RS01610 or LEPBI_RS01605 or LEPBI_RS04160 or LEPBI_RS11480 | -
rxn05466_c0: Ammonia transport via diffusion | NH3 [extracellular space] <=> NH3 [cytosol] | several | - | LEPBI_RS03910 and LEPBI_RS08730 and LEPBI_RS11890 | -
rxn05535_c0: oligopeptide-transporting ATPase | H2O [cytosol] + ATP [cytosol] + Gly-Met [extracellular space] => ADP [cytosol] + Phosphate [cytosol] + H+ [cytosol] + Gly-Met [cytosol] | several | 3.6.3.23, 3.A.1.5.- | LEPBI_RS01610 or LEPBI_RS01605 or LEPBI_RS04160 or LEPBI_RS11480 | -
rxn10113_c0: cytochrome oxidase bo3 (ubiquinol-8: 2.5 protons) | 0.5 O2 [cytosol] + 2.5 H+ [cytosol] + Ubiquinol-8 [cytosol] => H2O [cytosol] + 2.5 H+ [extracellular space] + Ubiquinone-8 [cytosol] | several | - | LEPBI_RS08385 | -
rxn05533_c0: oligopeptide-transporting ATPase | H2O [cytosol] + ATP [cytosol] + ala-L-asp-L [extracellular space] => ADP [cytosol] + Phosphate [cytosol] + H+ [cytosol] + ala-L-asp-L [cytosol] | several | 3.6.3.23, 3.A.1.5.- | LEPBI_RS01610 or LEPBI_RS01605 or LEPBI_RS04160 or LEPBI_RS11480 | -
rxn12850_c0: Gly-Phe ABC transporters | H2O [cytosol] + ATP [cytosol] + Gly-Phe [extracellular space] => ADP [cytosol] + Phosphate [cytosol] + H+ [cytosol] + Gly-Phe [cytosol] | several | 3.A.1.5.- | LEPBI_RS01610 or LEPBI_RS01605 or LEPBI_RS04160 or LEPBI_RS11480 | -
rxn12848_c0: Gly-Cys ABC transporters | H2O [cytosol] + ATP [cytosol] + Gly-Cys [extracellular space] => ADP [cytosol] + Phosphate [cytosol] + H+ [cytosol] + Gly-Cys [cytosol] | several | 3.A.1.5.- | LEPBI_RS01610 or LEPBI_RS01605 or LEPBI_RS04160 or LEPBI_RS11480 | -
rxn05547_c0: oligopeptide-transporting ATPase | H2O [cytosol] + ATP [cytosol] + Gly-Gln [extracellular space] => ADP [cytosol] + Phosphate [cytosol] + H+ [cytosol] + Gly-Gln [cytosol] | several | 3.6.3.23, 3.A.1.5.- | LEPBI_RS01610 or LEPBI_RS01605 or LEPBI_RS04160 or LEPBI_RS11480 | -
rxn05315_c0: ZN2t4 | Zn2+ [cytosol] + H+ [extracellular space] + K+ [extracellular space] <=> Zn2+ [extracellular space] + H+ [cytosol] + K+ [cytosol] | several | - | LEPBI_RS01455 and LEPBI_RS09070 | -
rxn12851_c0: Gly-Try ABC transporters | H2O [cytosol] + ATP [cytosol] + Gly-Tyr [extracellular space] => ADP [cytosol] + Phosphate [cytosol] + H+ [cytosol] + Gly-Tyr [cytosol] | several | 3.A.1.5.- | LEPBI_RS01610 or LEPBI_RS01605 or LEPBI_RS04160 or LEPBI_RS11480 | -
rxn05209_c0: Proton sodium antiport | H+ [cytosol] + Na+ [extracellular space] <=> H+ [extracellular space] + Na+ [cytosol] | several | - | LEPBI_RS02075 or LEPBI_RS04430 | -
rxn10474_c0: cobalt transport in/out via permease (no H+) | Co2+ [cytosol] <=> Co2+ [extracellular space] | several | - | LEPBI_RS18025 | -
rxn10473_c0: chlorideion transport out via diffusion | Cl- [cytosol] <=> Cl- [extracellular space] | several | - | LEPBI_RS03195 and LEPBI_RS12040 | -
rxn05544_c0: oligopeptide-transporting ATPase | H2O [cytosol] + ATP [cytosol] + Ala-Leu [extracellular space] => ADP [cytosol] + Phosphate [cytosol] + H+ [cytosol] + Ala-Leu [cytosol] | several | 3.6.3.23, 3.A.1.5.- | LEPBI_RS01610 or LEPBI_RS01605 or LEPBI_RS04160 or LEPBI_RS11480 | -
rxn05517_c0: cadminum transport out via antiport | H+ [extracellular space] + K+ [extracellular space] + Cd2+ [cytosol] <=> H+ [cytosol] + K+ [cytosol] + Cd2+ [extracellular space] | several | - | LEPBI_RS01455 and LEPBI_RS09070 | -
rxn05551_c0: ethanolamine transport in/out via proton symport | H+ [extracellular space] + Aminoethanol [extracellular space] <=> H+ [cytosol] + Aminoethanol [cytosol] | several | 2.A.3.5.- | LEPBI_RS14600 | -
rxn05537_c0: oligopeptide-transporting ATPase | H2O [cytosol] + ATP [cytosol] + gly-asp-L [extracellular space] => ADP [cytosol] + Phosphate [cytosol] + H+ [cytosol] + gly-asp-L [cytosol] | several | 3.6.3.23 | LEPBI_RS01610 or LEPBI_RS01605 or LEPBI_RS04160 or LEPBI_RS11480 | -
rxn05627_c0: nitrate transport in via proton symport | H+ [extracellular space] + Nitrate [extracellular space] <=> H+ [cytosol] + Nitrate [cytosol] | several | - | LEPBI_RS13625 | -
rxn05538_c0: Dipeptide transport via ABC system (gly-pro-L) | H2O [cytosol] + ATP [cytosol] + gly-pro-L [extracellular space] => ADP [cytosol] + Phosphate [cytosol] + H+ [cytosol] + gly-pro-L [cytosol] | several | 3.A.1.5.- | LEPBI_RS01610 or LEPBI_RS01605 or LEPBI_RS04160 or LEPBI_RS11480 | -
rxn05651_c0: sulfate transport in via proton symport | Sulfate [extracellular space] + H+ [extracellular space] <=> Sulfate [cytosol] + H+ [cytosol] | several | 2.A.53.-.- | LEPBI_RS13585 | -
rxn10043_c0: cytochrome-c oxidase (H+/e- = 2) | 0.5 O2 [cytosol] + 6 H+ [cytosol] + 2 Cytochrome c2+ [cytosol] <=> H2O [cytosol] + 4 H+ [extracellular space] + 2 Cytochrome c3+ [cytosol] | several | 1.9.3.1 | LEPBI_RS13200 and LEPBI_RS13195 and LEPBI_RS13190 | -
rxn12849_c0: Gly-Leu ABC transporters | H2O [cytosol] + ATP [cytosol] + Gly-Leu [extracellular space] => ADP [cytosol] + Phosphate [cytosol] + H+ [cytosol] + Gly-Leu [cytosol] | several | 3.A.1.5.- | LEPBI_RS01610 or LEPBI_RS01605 or LEPBI_RS04160 or LEPBI_RS11480 | -
rxn05149_c0: ABC-type manganese permease complex | H2O [cytosol] + ATP [cytosol] + Mn2+ [extracellular space] => ADP [cytosol] + Phosphate [cytosol] + Mn2+ [cytosol] + H+ [cytosol] | several | 3.6.3.35, 3.A.1.15.-, 7.2.2.c | LEPBI_RS06195 and LEPBI_RS06190 | -
rxn05468_c0: O2 transport via diffusion | O2 [extracellular space] <=> O2 [cytosol] | several | - | - | -
rxn05534_c0: Dipeptide transport via ABC system (gly-glu) | H2O [cytosol] + ATP [cytosol] + gly-glu-L [extracellular space] => ADP [cytosol] + Phosphate [cytosol] + H+ [cytosol] + gly-glu-L [cytosol] | several | - | LEPBI_RS01610 or LEPBI_RS01605 or LEPBI_RS04160 or LEPBI_RS11480 | -
rxn05540_c0: oligopeptide-transporting ATPase | H2O [cytosol] + ATP [cytosol] + Ala-Gln [extracellular space] => ADP [cytosol] + Phosphate [cytosol] + H+ [cytosol] + Ala-Gln [cytosol] | several | 3.6.3.23, 3.A.1.5.- | LEPBI_RS01610 or LEPBI_RS01605 or LEPBI_RS04160 or LEPBI_RS11480 | -
rxn05536_c0: Dipeptide transport via ABC system (met-ala) | H2O [cytosol] + ATP [cytosol] + met-L-ala-L [extracellular space] => ADP [cytosol] + Phosphate [cytosol] + H+ [cytosol] + met-L-ala-L [cytosol] | several | 3.A.1.5.- | LEPBI_RS01610 or LEPBI_RS01605 or LEPBI_RS04160 or LEPBI_RS11480 | -
rxn05546_c0: Dipeptide transport via ABC system (gly-asn) | H2O [cytosol] + ATP [cytosol] + gly-asn-L [extracellular space] => ADP [cytosol] + Phosphate [cytosol] + H+ [cytosol] + gly-asn-L [cytosol] | several | 3.A.1.5.- | LEPBI_RS01610 or LEPBI_RS01605 or LEPBI_RS04160 or LEPBI_RS11480 | -
rxn05543_c0: oligopeptide-transporting ATPase | H2O [cytosol] + ATP [cytosol] + Ala-His [extracellular space] => ADP [cytosol] + Phosphate [cytosol] + H+ [cytosol] + Ala-His [cytosol] | several | 3.6.3.23, 3.A.1.5.- | LEPBI_RS01610 or LEPBI_RS01605 or LEPBI_RS04160 or LEPBI_RS11480 | -
rxn05467_c0: CO2 transporter via diffusion | CO2 [extracellular space] <=> CO2 [cytosol] | several | - | - | -
rxn12376_c0: transport of 4-hydroxybenzyl alcohol [extraorganism-cytosol](passive) | 4-Hydroxy-benzylalcohol [cytosol] => 4-Hydroxy-benzylalcohol [extracellular space] | several | - | - | -
rxn10481_c0: Copper transport via ABC system | H2O [cytosol] + ATP [cytosol] + Cu2+ [extracellular space] => ADP [cytosol] + Phosphate [cytosol] + Cu2+ [cytosol] + H+ [cytosol] | several | - | LEPBI_RS13460 and LEPBI_RS02125 and LEPBI_RS15375 | -
rxn05528_c0: Copper-transporting ATPase | H2O [cytosol] + ATP [cytosol] + Cu2+ [cytosol] => ADP [cytosol] + Phosphate [cytosol] + Cu2+ [extracellular space] + H+ [cytosol] | several | 3.6.3.-, 3.6.3.4, 3.A.3.-.- | LEPBI_RS13460 and LEPBI_RS02125 and LEPBI_RS15375 | -
rxn10571_c0: Mg2+-importing ATPase | H2O [cytosol] + ATP [cytosol] + Mg [extracellular space] => ADP [cytosol] + Phosphate [cytosol] + H+ [cytosol] + Mg [cytosol] | several | 3.6.3.2, 7.2.2.m | - | -
rxn05616_c0: magnesium transport in/out via permease (no H+) | Mg [cytosol] <=> Mg [extracellular space] | several | 1.A.35.-.- | LEPBI_RS18025 | -